Gramella_0 (cgj-tang/MAMBO_MCMC_run): Transport
Organism: Christiangramia forsetii KT0803
55 reactions and 45 genes.
The model file names no subsystems; reactions are grouped by the subsystem or pathway that their identifiers have in BiGG, VMH, KEGG or MetaCyc, so a group may be only a fragment of its pathway.

reaction | equation | compartment | EC | gene rule | PMID
rxn05318_c0: ADNt2r | H+ [extracellular_0] + Adenosine [extracellular_0] ⇌ H+ [cytosol_0] + Adenosine [cytosol_0] | several | - | fig|411154.11.peg.284 | -
rxn10118_c0: hydrogenase (ubiquinone-8: 2 protons) | 2 H+ [cytosol_0] + H2 [cytosol_0] + Ubiquinone-8 [cytosol_0] → 2 H+ [extracellular_0] + Ubiquinol-8 [cytosol_0] | several | 1.18.99.1 | unknown genes and (fig|411154.11.peg.921) and unknown genes | -
rxn10344_c0: Lead (Pb+2) ABC transporter | H2O [cytosol_0] + ATP [cytosol_0] + Pb [cytosol_0] → ADP [cytosol_0] + Phosphate [cytosol_0] + H+ [cytosol_0] + Pb [extracellular_0] | several | - | (fig|411154.11.peg.263) or (fig|411154.11.peg.1154) or (fig|411154.11.peg.2829) or (fig|411154.11.peg.1140) or (fig|411154.11.peg.1289) or (fig|411154.11.peg.25) | -
rxn09685_c0: deoxyuridine transport in via proton symport | H+ [extracellular_0] + Deoxyuridine [extracellular_0] ⇌ H+ [cytosol_0] + Deoxyuridine [cytosol_0] | several | - | fig|411154.11.peg.284 | -
rxn11268_c0: phosphate ABC transporter permease protein | PPi [extracellular_0] + H+ [extracellular_0] ⇌ PPi [cytosol_0] + H+ [cytosol_0] | several | - | (fig|411154.11.peg.3074) or (fig|411154.11.peg.200) | -
rxn05516_c0: Cadmium translocating P type ATPase | H2O [cytosol_0] + ATP [cytosol_0] + Cd2+ [cytosol_0] → ADP [cytosol_0] + Phosphate [cytosol_0] + H+ [cytosol_0] + Cd2+ [extracellular_0] | several | 3.6.3.3, 3.6.3.46, 3.A.3.-.- | (fig|411154.11.peg.1154) or (fig|411154.11.peg.25) or (fig|411154.11.peg.1289) or (fig|411154.11.peg.2829) or (fig|411154.11.peg.1140) or (fig|411154.11.peg.263) | -
rxn05517_c0: cadminum transport out via antiport | H+ [extracellular_0] + K+ [extracellular_0] + Cd2+ [cytosol_0] ⇌ H+ [cytosol_0] + K+ [cytosol_0] + Cd2+ [extracellular_0] | several | - | fig|411154.11.peg.26 | -
rxn10147_c0: Cob(1)alamin transport via ABC system | H2O [cytosol_0] + ATP [cytosol_0] + Cbl [extracellular_0] → ADP [cytosol_0] + Phosphate [cytosol_0] + H+ [cytosol_0] + Cbl [cytosol_0] | several | 3.6.3.33 | (fig|411154.11.peg.1043) and unknown gene and (fig|411154.11.peg.1044) and unknown gene | -
rxn05316_c0: INSt2r | H+ [extracellular_0] + Inosine [extracellular_0] ⇌ H+ [cytosol_0] + Inosine [cytosol_0] | several | - | fig|411154.11.peg.284 | -
rxn05319_c0: H2Ot5 | H2O [cytosol_0] → H2O [extracellular_0] | several | - | unknown gene | -
rxn05198_c0: Transport of cytidine extracellular | H+ [extracellular_0] + Cytidine [extracellular_0] ⇌ H+ [cytosol_0] + Cytidine [cytosol_0] | several | - | fig|411154.11.peg.284 | -
rxn05200_c0: Transport of thymidine extracellular | H+ [extracellular_0] + Thymidine [extracellular_0] ⇌ H+ [cytosol_0] + Thymidine [cytosol_0] | several | - | fig|411154.11.peg.284 | -
rxn05466_c0: Ammonia transport via diffusion | NH3 [extracellular_0] ⇌ NH3 [cytosol_0] | several | - | fig|411154.11.peg.477 | -
rxn05555_c0: iron (II) transport via ABC system | H2O [cytosol_0] + ATP [cytosol_0] + Fe2+ [extracellular_0] → ADP [cytosol_0] + Phosphate [cytosol_0] + H+ [cytosol_0] + Fe2+ [cytosol_0] | several | - | fig|411154.11.peg.3084 | -
rxn10181_c0: NMN permease | Nicotinamide ribonucleotide [extracellular_0] ⇌ Nicotinamide ribonucleotide [cytosol_0] | several | - | fig|411154.11.peg.2945 | -
rxn10113_c0: cytochrome oxidase bo3 (ubiquinol-8: 2.5 protons) | 0.5 O2 [cytosol_0] + 2.5 H+ [cytosol_0] + Ubiquinol-8 [cytosol_0] → H2O [cytosol_0] + 2.5 H+ [extracellular_0] + Ubiquinone-8 [cytosol_0] | several | - | ((fig|411154.11.peg.921) and (fig|411154.11.peg.922)) or ((fig|411154.11.peg.3031) and unknown genes | -
rxn05317_c0: Transport of deoxyadenosine extracellular | H+ [extracellular_0] + Deoxyadenosine [extracellular_0] ⇌ H+ [cytosol_0] + Deoxyadenosine [cytosol_0] | several | - | unknown gene and (fig|411154.11.peg.284) | -
rxn05199_c0: Uridine permease | H+ [extracellular_0] + Uridine [extracellular_0] ⇌ H+ [cytosol_0] + Uridine [cytosol_0] | several | - | fig|411154.11.peg.284 | -
rxn05205_c0: Transport of deoxycytidine extracellular | H+ [extracellular_0] + Deoxycytidine [extracellular_0] ⇌ H+ [cytosol_0] + Deoxycytidine [cytosol_0] | several | - | fig|411154.11.peg.284 | -
rxn09688_c0: deoxyguanosine transport in via proton symport | H+ [extracellular_0] + Deoxyguanosine [extracellular_0] ⇌ H+ [cytosol_0] + Deoxyguanosine [cytosol_0] | several | - | fig|411154.11.peg.284 | -
rxn09687_c0: deoxyinosine transport in via proton symport | H+ [extracellular_0] + Deoxyinosine [extracellular_0] ⇌ H+ [cytosol_0] + Deoxyinosine [cytosol_0] | several | - | fig|411154.11.peg.284 | -
rxn05515_c0: ATP phosphohydrolase vitamin B12 importing | H2O [cytosol_0] + ATP [cytosol_0] + Vitamin B12r [extracellular_0] → ADP [cytosol_0] + Phosphate [cytosol_0] + H+ [cytosol_0] + Vitamin B12r [cytosol_0] | several | 3.6.3.33 | (fig|411154.11.peg.1043) and unknown gene and (fig|411154.11.peg.1044) | -
rxn10537_c0: glycine reversible transport via sodium symport | Glycine [extracellular_0] + Na+ [extracellular_0] ⇌ Glycine [cytosol_0] + Na+ [cytosol_0] | several | - | (fig|411154.11.peg.2566) or (fig|411154.11.peg.2308) or (fig|411154.11.peg.2290) or (fig|411154.11.peg.2313) | -
rxn05484_c0: acetoacetate transport via proton symport | H+ [extracellular_0] + Acetoacetate [extracellular_0] ⇌ H+ [cytosol_0] + Acetoacetate [cytosol_0] | several | - | (fig|411154.11.peg.712) or (fig|411154.11.peg.711) | -
rxn05683_c0: Butyrate transport via proton symport reversible | H+ [extracellular_0] + Butyrate [extracellular_0] ⇌ H+ [cytosol_0] + Butyrate [cytosol_0] | several | - | (fig|411154.11.peg.711) or (fig|411154.11.peg.712) | -
rxn05312_c0: Inorganic phosphate transporter | Phosphate [cytosol_0] + H+ [cytosol_0] → Phosphate [extracellular_0] + H+ [extracellular_0] | several | 2.A.20.-.- | (fig|411154.11.peg.200) or (fig|411154.11.peg.3074) | -
rxn05315_c0: ZN2t4 | Zn2+ [cytosol_0] + H+ [extracellular_0] + K+ [extracellular_0] ⇌ Zn2+ [extracellular_0] + H+ [cytosol_0] + K+ [cytosol_0] | several | - | fig|411154.11.peg.26 | -
rxn05195_c0: ATP phosphohydrolase ferric ion transporting | H2O [cytosol_0] + ATP [cytosol_0] + fe3 [extracellular_0] → ADP [cytosol_0] + Phosphate [cytosol_0] + H+ [cytosol_0] + fe3 [cytosol_0] | several | 3.6.3.30, 7.2.2.e | unknown gene | -
rxn05209_c0: Proton sodium antiport | H+ [cytosol_0] + Na+ [extracellular_0] ⇌ H+ [extracellular_0] + Na+ [cytosol_0] | several | - | (fig|411154.11.peg.3203) or (fig|411154.11.peg.1157) or (unknown gene and (fig|411154.11.peg.2100)) | -
rxn05618_c0: manganese transport in via proton symport | Mn2+ [extracellular_0] + H+ [extracellular_0] → Mn2+ [cytosol_0] + H+ [cytosol_0] | several | 2.A.55.-.- | fig|411154.11.peg.2047 | -
rxn10474_c0: cobalt transport in/out via permease (no H+) | Co2+ [cytosol_0] ⇌ Co2+ [extracellular_0] | several | - | fig|411154.11.peg.1678 | -
rxn10473_c0: chlorideion transport out via diffusion | Cl- [cytosol_0] ⇌ Cl- [extracellular_0] | several | - | (fig|411154.11.peg.2976) or (fig|411154.11.peg.696) | -
rxn10343_c0: Mercury (Hg+2) ABC transporter | H2O [cytosol_0] + ATP [cytosol_0] + Hg2+ [cytosol_0] → ADP [cytosol_0] + Phosphate [cytosol_0] + H+ [cytosol_0] + Hg2+ [extracellular_0] | several | - | (fig|411154.11.peg.1154) or (fig|411154.11.peg.1289) or (fig|411154.11.peg.25) or (fig|411154.11.peg.2829) or (fig|411154.11.peg.1140) or (fig|411154.11.peg.263) | -
rxn10806_c0: cytochrome oxidase bd (menaquinol-8: 2 protons) | 0.5 O2 [cytosol_0] + 2 H+ [cytosol_0] + Menaquinol 8 [cytosol_0] → H2O [cytosol_0] + 2 H+ [extracellular_0] + Menaquinone 8 [cytosol_0] | several | - | (fig|411154.11.peg.921) or (fig|411154.11.peg.922) or (fig|411154.11.peg.3031) | -
rxn05651_c0: sulfate transport in via proton symport | Sulfate [extracellular_0] + H+ [extracellular_0] ⇌ Sulfate [cytosol_0] + H+ [cytosol_0] | several | 2.A.53.-.- | fig|411154.11.peg.2881 | -
rxn05596_c0: potassium transport out via proton antiport | H+ [extracellular_0] + K+ [cytosol_0] ⇌ H+ [cytosol_0] + K+ [extracellular_0] | several | 2.A.37.-.- | ((fig|411154.11.peg.380) or (fig|411154.11.peg.2441)) or (fig|411154.11.peg.81) or ((fig|411154.11.peg.2442) or (fig|411154.11.peg.379)) | -
rxn05468_c0: O2 transport via diffusion | O2 [extracellular_0] ⇌ O2 [cytosol_0] | several | - | unknown gene | -
rxn05187_c0: Vitamin ABC transport | H2O [cytosol_0] + ATP [cytosol_0] + Vitamin B12 [extracellular_0] → ADP [cytosol_0] + Phosphate [cytosol_0] + H+ [cytosol_0] + Vitamin B12 [cytosol_0] | several | - | (fig|411154.11.peg.1043) and unknown gene and (fig|411154.11.peg.1044) | -
rxn09692_c0: choline transport via proton symport | H+ [extracellular_0] + Choline [extracellular_0] ⇌ H+ [cytosol_0] + Choline [cytosol_0] | several | - | fig|411154.11.peg.2462 | -
rxn05206_c0: Potassium uptake | K+ [extracellular_0] ⇌ K+ [cytosol_0] | several | 1.A.1.-.- | (fig|411154.11.peg.197) or (fig|411154.11.peg.1972) or (fig|411154.11.peg.49) or (fig|411154.11.peg.491) or (fig|411154.11.peg.2556) or (fig|411154.11.peg.1462) | -
rxn05467_c0: CO2 transporter via diffusion | CO2 [extracellular_0] ⇌ CO2 [cytosol_0] | several | - | unknown gene | -
rxn05148_c0: Heme transport via ABC system | H2O [cytosol_0] + ATP [cytosol_0] + Heme [extracellular_0] → ADP [cytosol_0] + Phosphate [cytosol_0] + Heme [cytosol_0] + H+ [cytosol_0] | several | - | unknown gene | -
rxn05255_c0: folate transport via proton simport | H+ [extracellular_0] + Folate [extracellular_0] → H+ [cytosol_0] + Folate [cytosol_0] | several | - | unknown gene | -
rxn05722_c0: Trimetaphosphate transport in via proton symport | H+ [extracellular_0] + Thiamine phosphate [extracellular_0] → H+ [cytosol_0] + Thiamine phosphate [cytosol_0] | several | - | unknown gene | -
rxn10145_c0: M-diaminopimelic acid ABC transport | H2O [cytosol_0] + ATP [cytosol_0] + meso-2,6-Diaminopimelate [extracellular_0] → ADP [cytosol_0] + Phosphate [cytosol_0] + H+ [cytosol_0] + meso-2,6-Diaminopimelate [cytosol_0] | several | 7.4.2.- | unknown gene | -
rxn09674_c0: L-lysine reversible transport via proton symport | L-Lysine [extracellular_0] + H+ [extracellular_0] → L-Lysine [cytosol_0] + H+ [cytosol_0] | several | - | unknown gene | -
rxn10161_c0: Octadecanoate transport via proton symport | H+ [extracellular_0] + ocdca [extracellular_0] → H+ [cytosol_0] + ocdca [cytosol_0] | several | - | unknown gene | -
rxn05514_c0: calcium transport in/out via proton antiporter | Ca2+ [extracellular_0] + H+ [cytosol_0] → Ca2+ [cytosol_0] + H+ [extracellular_0] | several | 2.A.19.-.- | unknown gene | -
rxn09686_c0: dTTP reversible uniport | TTP [extracellular_0] → TTP [cytosol_0] | several | - | unknown gene | -
rxn05645_c0: riboflavin transport in via proton symport | H+ [extracellular_0] + Riboflavin [extracellular_0] → H+ [cytosol_0] + Riboflavin [cytosol_0] | several | - | unknown gene | -
rxn05175_c0: spermidine transport via ABC system | H2O [cytosol_0] + ATP [cytosol_0] + Spermidine [extracellular_0] → ADP [cytosol_0] + Phosphate [cytosol_0] + H+ [cytosol_0] + Spermidine [cytosol_0] | several | 3.6.3.31 | unknown gene | -
rxn10481_c0: Copper transport via ABC system | H2O [cytosol_0] + ATP [cytosol_0] + Cu2+ [extracellular_0] → ADP [cytosol_0] + Phosphate [cytosol_0] + Cu2+ [cytosol_0] + H+ [cytosol_0] | several | - | (fig|411154.11.peg.1140) or (fig|411154.11.peg.2829) or (fig|411154.11.peg.25) or (fig|411154.11.peg.1289) or (fig|411154.11.peg.1154) or (fig|411154.11.peg.1376) or (fig|411154.11.peg.263) | -
rxn05528_c0: Copper transporting ATPase | H2O [cytosol_0] + ATP [cytosol_0] + Cu2+ [cytosol_0] → ADP [cytosol_0] + Phosphate [cytosol_0] + Cu2+ [extracellular_0] + H+ [cytosol_0] | several | 3.6.3.-, 3.6.3.4, 3.A.3.-.- | (fig|411154.11.peg.1376) or (fig|411154.11.peg.1154) or (fig|411154.11.peg.25) or (fig|411154.11.peg.1289) or (fig|411154.11.peg.1140) or (fig|411154.11.peg.2829) or (fig|411154.11.peg.263) | -
rxn10571_c0: Mg2 importing ATPase | H2O [cytosol_0] + ATP [cytosol_0] + Mg [extracellular_0] → ADP [cytosol_0] + Phosphate [cytosol_0] + H+ [cytosol_0] + Mg [cytosol_0] | several | 3.6.3.2, 7.2.2.m | unknown gene | -
rxn05616_c0: magnesium transport in/out via permease (no H+) | Mg [cytosol_0] ⇌ Mg [extracellular_0] | several | 1.A.35.-.- | fig|411154.11.peg.1678 | -